A KEGG organism pathway
Organism: Vibrio cholerae O1 El Tor MS6 (Prokaryotes > Bacteria > other Gammaproteobacteria > Vibrio)
Projected from a reference pathway through KEGG orthologs, so not all of it need apply to this organism.

Reaction sequence 1
1) Acetyl-CoA + Oxaloacetate <=> Citrate. Citrate + CoA <=> Acetyl-CoA + H2O + Oxaloacetate (R00351, EC 2.3.3.1, 2.3.3.5). Catalysed by citrate synthase: MS6_1852; 2-methylcitrate synthase: MS6_1115.
2) Citrate <=> Isocitrate. Citrate <=> cis-Aconitate + H2O (R01325, EC 4.2.1.3). Catalysed by aconitate hydratase 2 / 2-methylisocitrate dehydratase: MS6_0422. Then: Isocitrate <=> cis-Aconitate + H2O (R01900, EC 4.2.1.3). Catalysed by aconitate hydratase 2 / 2-methylisocitrate dehydratase: MS6_0422. Alternatively: Citrate <=> Isocitrate (R01324, EC 4.2.1.3). Catalysed by aconitate hydratase 2 / 2-methylisocitrate dehydratase: MS6_0422.
3) Isocitrate => 2-Oxoglutarate. Isocitrate + NADP+ <=> Oxalosuccinate + NADPH + H+ (R01899, EC 1.1.1.42). Catalysed by isocitrate dehydrogenase: MS6_0931. Then: Oxalosuccinate <=> 2-Oxoglutarate + CO2 (R00268, EC 1.1.1.42). Catalysed by isocitrate dehydrogenase: MS6_0931. Alternatively: Isocitrate + NADP+ <=> 2-Oxoglutarate + CO2 + NADPH + H+ (R00267, EC 1.1.1.42). Catalysed by isocitrate dehydrogenase: MS6_0931.
4) 2-Oxoglutarate + Enzyme N6-(lipoyl)lysine => [Dihydrolipoyllysine-residue succinyltransferase] S-succinyldihydrolipoyllysine. 2-Oxoglutarate + Thiamin diphosphate <=> 3-Carboxy-1-hydroxypropyl-ThPP + CO2 (R00621, EC 1.2.4.2). Catalysed by 2-oxoglutarate dehydrogenase E1 component: MS6_1847. Then: 3-Carboxy-1-hydroxypropyl-ThPP + Enzyme N6-(lipoyl)lysine <=> [Dihydrolipoyllysine-residue succinyltransferase] S-succinyldihydrolipoyllysine + Thiamin diphosphate (R03316, EC 1.2.4.2). Catalysed by 2-oxoglutarate dehydrogenase E1 component: MS6_1847. Alternatively: 2-Oxoglutarate + Enzyme N6-(lipoyl)lysine <=> [Dihydrolipoyllysine-residue succinyltransferase] S-succinyldihydrolipoyllysine + CO2 (R01700, EC 1.2.4.2). Catalysed by 2-oxoglutarate dehydrogenase E1 component: MS6_1847.
5) [Dihydrolipoyllysine-residue succinyltransferase] S-succinyldihydrolipoyllysine <=> Succinyl-CoA + Enzyme N6-(dihydrolipoyl)lysine. Succinyl-CoA + Enzyme N6-(dihydrolipoyl)lysine <=> CoA + [Dihydrolipoyllysine-residue succinyltransferase] S-succinyldihydrolipoyllysine (R02570, EC 2.3.1.61). Catalysed by 2-oxoglutarate dehydrogenase E2 component (dihydrolipoamide succinyltransferase): MS6_1846.
6) Enzyme N6-(dihydrolipoyl)lysine <=> Enzyme N6-(lipoyl)lysine. Enzyme N6-(dihydrolipoyl)lysine + NAD+ <=> Enzyme N6-(lipoyl)lysine + NADH + H+ (R07618, EC 1.8.1.4). Catalysed by dihydrolipoyl dehydrogenase: MS6_2142, MS6_2359.
7) Succinyl-CoA <=> Succinate. ATP + Succinate + CoA <=> ADP + Orthophosphate + Succinyl-CoA (R00405, EC 6.2.1.5). Catalysed by succinyl-CoA synthetase alpha subunit: MS6_1844; succinyl-CoA synthetase beta subunit: MS6_1845.
8) Succinate <=> Fumarate. Quinone + Succinate <=> Hydroquinone + Fumarate (R02164, EC 1.3.5.1). Catalysed by succinate dehydrogenase flavoprotein subunit: MS6_1849; succinate dehydrogenase iron-sulfur subunit: MS6_1848; succinate dehydrogenase cytochrome b subunit: MS6_1851; succinate dehydrogenase membrane anchor subunit: MS6_1850; succinate dehydrogenase flavoprotein subunit: MS6_2373; succinate dehydrogenase iron-sulfur subunit: MS6_2374; succinate dehydrogenase subunit C: MS6_2375; succinate dehydrogenase subunit D: MS6_2376.
9) Fumarate <=> (S)-Malate. (S)-Malate <=> Fumarate + H2O (R01082, EC 4.2.1.2). Catalysed by fumarate hydratase, class I: MS6_1084; fumarate hydratase, class II: MS6_1356.
10) (S)-Malate <=> Oxaloacetate. (S)-Malate + NAD+ <=> Oxaloacetate + NADH + H+ (R00342, EC 1.1.1.37). Catalysed by malate dehydrogenase: MS6_0285.

Reaction sequence 2
1) Pyruvate + Thiamin diphosphate => 2-(alpha-Hydroxyethyl)thiamine diphosphate. Pyruvate + Thiamin diphosphate <=> 2-(alpha-Hydroxyethyl)thiamine diphosphate + CO2 (R00014, EC 1.2.4.1). Catalysed by pyruvate dehydrogenase E1 component: MS6_2144.
2) 2-(alpha-Hydroxyethyl)thiamine diphosphate + Enzyme N6-(lipoyl)lysine <=> [Dihydrolipoyllysine-residue acetyltransferase] S-acetyldihydrolipoyllysine + Thiamin diphosphate (R03270, EC 1.2.4.1). Catalysed by pyruvate dehydrogenase E1 component: MS6_2144.
3) [Dihydrolipoyllysine-residue acetyltransferase] S-acetyldihydrolipoyllysine <=> Acetyl-CoA + Enzyme N6-(dihydrolipoyl)lysine. Acetyl-CoA + Enzyme N6-(dihydrolipoyl)lysine <=> CoA + [Dihydrolipoyllysine-residue acetyltransferase] S-acetyldihydrolipoyllysine (R02569, EC 2.3.1.12). Catalysed by pyruvate dehydrogenase E2 component (dihydrolipoyllysine-residue acetyltransferase): MS6_2143.
  Alternative to steps 1-3: Pyruvate => Acetyl-CoA. Pyruvate + CoA + NAD+ <=> Acetyl-CoA + CO2 + NADH + H+ (R00209, EC 1.2.1.104). Catalysed by pyruvate dehydrogenase E1 component: MS6_2144; dihydrolipoyl dehydrogenase: MS6_2142, MS6_2359; pyruvate dehydrogenase E2 component (dihydrolipoyllysine-residue acetyltransferase): MS6_2143. Alternatively: 2 Reduced ferredoxin + Acetyl-CoA + CO2 + 2 H+ <=> 2 Oxidized ferredoxin + Pyruvate + CoA (R01196, EC 1.2.7.1). Catalysed by pyruvate-ferredoxin/flavodoxin oxidoreductase: MS6_A0581. Alternatively: Pyruvate + CoA + Oxidized flavodoxin <=> Acetyl-CoA + CO2 + Reduced flavodoxin (R10866, EC 1.2.8.1). Catalysed by pyruvate-ferredoxin/flavodoxin oxidoreductase: MS6_A0581.
4) Enzyme N6-(dihydrolipoyl)lysine <=> Enzyme N6-(lipoyl)lysine. Reaction R07618 (MS6_2142, MS6_2359), as in step 6 of reaction sequence 1.

Further reactions
  Oxaloacetate => Phosphoenolpyruvate. ATP + Oxaloacetate <=> ADP + Phosphoenolpyruvate + CO2 (R00341, EC 4.1.1.49). Catalysed by phosphoenolpyruvate carboxykinase (ATP): MS6_2453.

The pathway described above: Citrate cycle (TCA cycle) - Vibrio cholerae O1 El Tor MS6
KEGG pathway vcs00020
Class: Metabolism > Carbohydrate metabolism

Modules complete in this genome
  Citrate cycle, first carbon oxidation, oxaloacetate => 2-oxoglutarate (M00010)
  Citrate cycle, second carbon oxidation, 2-oxoglutarate => oxaloacetate (M00011)
  Gluconeogenesis, oxaloacetate => fructose-6P (M00003)
  Citrate cycle (TCA cycle, Krebs cycle) (M00009)
  Pyruvate oxidation, pyruvate => acetyl-CoA (M00307)
  Methylcitrate cycle (M00982)
